Organism: Stenotrophomonas maltophilia
Category: Metabolite Pathway / Metabolic
Propagated by homology from SMP0653543

Summary:
The metabolism of 1-Acyl-sn-glycero-3-phosphoethanolamine compounds represents a tightly coordinated sequence of biosynthetic and degradative processes that connect lipid metabolism with central carbon pathways such as glycolysis. The pathway typically begins with the formation of glycerol 3-phosphate, generated through the NADPH-dependent reduction of dihydroxyacetone phosphate (DHAP) by glycerol-3-phosphate dehydrogenase, linking the lipid pathway to glycolytic intermediates. This glycerol 3-phosphate then serves as a foundational scaffold for phospholipid biosynthesis. In the first acylation step, glycerol-3-phosphate acyltransferase transfers an acyl group from a corresponding acyl-CoA (such as lauroyl-, myristoyl-, or palmitoyl-CoA) to the sn-1 position, producing a lysophosphatidic acid (LysoPA) species. A second acyl chain, typically unsaturated, is added at the sn-2 position by 1-acylglycerol-3-phosphate O-acyltransferase, forming a fully acylated phosphatidic acid (PA). This PA is then activated by CDP-diglyceride synthetase using cytidine triphosphate (CTP) to yield CDP-diacylglycerol (CDP-DG), a key intermediate in the biosynthesis of phospholipids. Through the action of phosphatidylserine synthase, L-serine is incorporated to form phosphatidylserine (PS), which is subsequently decarboxylated by phosphatidylserine decarboxylase to produce phosphatidylethanolamine (PE). This PE can then undergo N-acylation of its ethanolamine headgroup, catalyzed by phospholipase A1, which transfers an additional acyl group (often saturated) from an acyl-CoA to form 1-Acyl-sn-glycero-3-phosphoethanolamine (N-acyl-PE). At this point, the N-acyl-PE molecule may function as a membrane-associated signaling or structural lipid. However, it can also be routed back into central metabolism. Glycerophosphoryl diester phosphodiesterase hydrolyzes the compound to yield 1-acyl-sn-glycerol 3-phosphate, ethanolamine, and a proton. The liberated ethanolamine is further catabolized by ethanolamine ammonia-lyase, which converts it into acetaldehyde and ammonia. Acetaldehyde is then oxidized by acetaldehyde dehydrogenase in the presence of NAD⁺ and Coenzyme A to form acetyl-CoA, a core metabolic intermediate that feeds directly into the TCA cycle or glycolysis via the acetyl-CoA.

Pathway: 2-Acyl-sn-glycero-3-phosphoglycerol (N-C18:1) metabolism (SMP0685857)